# Cardiolipin Biosynthesis CL(8:0/15:0/23:0/24:0) (SMP0310927)

Organism: Mus musculus
Category: Metabolite Pathway / Metabolic

## Summary
Cardiolipin (CL) is an important component of the inner mitochondrial membrane where it constitutes about 20% of the total lipid composition. It is essential for the optimal function of numerous enzymes that are involved in mitochondrial energy metabolism (Wikipedia). Cardiolipin biosynthesis occurs mainly in the mitochondria, but there also exists an alternative synthesis route for CDP-diacylglycerol that takes place in the endoplasmic reticulum. This second route may supplement this pathway. All membrane-localized enzymes are coloured dark green in the image. First, dihydroxyacetone phosphate (or glycerone phosphate) from glycolysis is used by the cytosolic enzyme glycerol-3-phosphate dehydrogenase [NAD(+)] to synthesize sn-glycerol 3-phosphate. Second, the mitochondrial outer membrane enzyme glycerol-3-phosphate acyltransferase esterifies an acyl-group to the sn-1 position of sn-glycerol 3-phosphate to form 1-acyl-sn-glycerol 3-phosphate (lysophosphatidic acid or LPA). Third, the enzyme 1-acyl-sn-glycerol-3-phosphate acyltransferase converts LPA into phosphatidic acid (PA or 1,2-diacyl-sn-glycerol 3-phosphate) by esterifying an acyl-group to the sn-2 position of the glycerol backbone. PA is then transferred to the inner mitochondrial membrane to continue cardiolipin synthesis. Fourth, magnesium-dependent phosphatidate cytidylyltransferase catalyzes the conversion of PA into CDP-diacylglycerol. Fifth, CDP-diacylglycerol--glycerol-3-phosphate 3-phosphatidyltransferase synthesizes phosphatidylglycerophosphate (PGP). Sixth, phosphatidylglycerophosphatase and protein-tyrosine phosphatase dephosphorylates PGP to form phosphatidylglycerol (PG). Last, cardiolipin synthase catalyzes the synthesis of cardiolipin by transferring a phosphatidyl group from a second CDP-diacylglycerol to PG. It requires a divalent metal cation cofactor.

## Proteins
Glycerol-3-phosphate dehydrogenase [NAD(+)], cytoplasmic (Gpd1, P13707); Glycerol-3-phosphate dehydrogenase [NAD(+)], cytoplasmic (Gpd1, Q5DTS5); 1-Acyl-sn-glycerol-3-phosphate acyltransferase epsilon (Agpat5, Q9D1E8); 1-acyl-sn-glycerol-3-phosphate acyltransferase epsilon (Agpat5, Q8CGN6); Phosphatidate cytidylyltransferase 2 (Cds2, Q99L43); Phosphatidate cytidylyltransferase 2 (Cds2, Q6NSU1); CDP-diacylglycerol--glycerol-3-phosphate 3-phosphatidyltransferase, mitochondrial (Pgs1, Q8BHF7); CDP-diacylglycerol--glycerol-3-phosphate 3-phosphatidyltransferase, mitochondrial (Pgs1, Q8R4R7); Phosphatidylglycerophosphatase and protein-tyrosine phosphatase 1 (Ptpmt1, Q66GT5); Phosphatidylglycerophosphatase and protein-tyrosine phosphatase 1 (Ptpmt1, Q9D622); Glycerol-3-phosphate acyltransferase; Cardiolipin synthase

## Genes in the diagram
Gpam, Crls1

## Metabolites
Coenzyme A; Cytidine monophosphate; Cytidine triphosphate; Dihydroxyacetone phosphate; Glycerol 3-phosphate; Hydrogen Ion; LysoPA(8:0/0:0); NAD; NADH; Octanoyl-CoA; PA(8:0/15:0); Pentadecanoyl-CoA; PG(16:0/16:0); Phosphate; Pyrophosphate; Water

## Reactions among these elements
1. Dihydroxyacetone phosphate + NADH => Glycerol 3-phosphate + NAD; catalyst: Glycerol-3-phosphate dehydrogenase [NAD(+)], cytoplasmic (Gpd1)
2. Octanoyl-CoA + Glycerol 3-phosphate => Coenzyme A + LysoPA(8:0/0:0); catalyst: Glycerol-3-phosphate acyltransferase (Gpam)
3. LysoPA(8:0/0:0) + Pentadecanoyl-CoA => Coenzyme A + PA(8:0/15:0); catalyst: 1-Acyl-sn-glycerol-3-phosphate acyltransferase epsilon

## References
PMID 3027100, PMID 3755721, PMID 3015943, PMID 1721057, PMID 16682971, PMID 16141072